Glutamate metabolism in an organism or community that the file does not name
Subsystem of iCBI665_v2 (TrinhLab/ctherm-gem), a genome-scale metabolic model of an organism or community that the file does not name. It holds 4 reactions and 14 genes.
The model file names no subsystems; reactions are grouped by the subsystem or pathway that their identifiers have in BiGG, VMH, KEGG or MetaCyc, so a group may be only a fragment of its pathway.

1. L Glutamate NADP plus oxidoreductase transaminating, EC 1.4.1.13
   NADPH + 2-Oxoglutarate + L-Glutamine + H+ -> NADP + 2 L-Glutamate  (cytosol_0)
   Genes: CLO1313_RS10305_CDS_1 or CLO1313_RS10290_CDS_1 or CLO1313_RS09345_CDS_1

2. L Glutamate NADP plus oxidoreductase deaminating, EC 1.4.1.13, 1.4.1.3, 1.4.1.4
   H2O + NADP + L-Glutamate <-> NADPH + NH3 + 2-Oxoglutarate + H+  (cytosol_0)
   Genes: CLO1313_RS09335_CDS_1 or CLO1313_RS07420_CDS_1 or CLO1313_RS08370_CDS_1 or CLO1313_RS09345_CDS_1

3. L Glutamate ammonia ligase ADP forming, EC 6.3.1.2
   ATP + NH3 + L-Glutamate -> ADP + Phosphate + L-Glutamine + H+  (cytosol_0)
   Genes: CLO1313_RS06875_CDS_1 or CLO1313_RS11700_CDS_1 or CLO1313_RS10315_CDS_1 or CLO1313_RS10285_CDS_1

4. CustomReaction, EC 6.3.5.7
   H2O + ATP + L-Glutamine + Glutamine tRNA charged with glutamate -> ADP + Phosphate + L-Glutamate + H+ + Gln-tRNA(Gln)  (cytosol_0)
   Genes: CLO1313_RS06015_CDS_1 or CLO1313_RS11710_CDS_1 or CLO1313_RS06020_CDS_1 or CLO1313_RS11705_CDS_1

Genes: CLO1313_RS10305_CDS_1, CLO1313_RS10290_CDS_1, CLO1313_RS09345_CDS_1, CLO1313_RS09335_CDS_1, CLO1313_RS07420_CDS_1, CLO1313_RS08370_CDS_1, CLO1313_RS06875_CDS_1, CLO1313_RS11700_CDS_1, CLO1313_RS10315_CDS_1, CLO1313_RS10285_CDS_1, CLO1313_RS06015_CDS_1, CLO1313_RS11710_CDS_1, CLO1313_RS06020_CDS_1, CLO1313_RS11705_CDS_1